AGORA2 Salmonella enterica subsp enterica serovar Newport str CVM 35185: Lysine metabolism
Organism: Salmonella enterica subsp enterica serovar Newport str CVM 35185
22 reactions and 25 genes.

1. 2-oxodipate:lipoamide 2-oxidoreductase(decarboxylating and acceptor-succinylating) (2OXOADOX)
   2-oxoadipate(2-) + CoA + NAD+ → CO2 + glutaryl-CoA(5-) + NADH  (cytosol)
   Genes: WP_000972957.1

2. Lysine biosynthesis AAA pathway 2/AcetylCoA to Lysine (ACCOALYS2)
   N2-Acetyl-L-aminoadipyl-delta-phosphate + NADPH → N2-Acetyl-L-aminoadipate semialdehyde + NADP+ + phosphate  (cytosol)
   Genes: WP_001289138.1 or SEEN185_RS35205 or WP_000799940.1
   MetaNetX MNXR22677

3. N2-(D-1-carboxylethyl)-L-lysine:NADP+ oxidoreductase (L-lysine-forming) (CELYSOR)
   H2O + Lysopine + NADP+ ⇌ H+ + L-lysine + NADPH + Pyruvate  (cytosol)
   Genes: SEEN185_RS40625 or WP_000412191.1

4. Lysine 2,3-aminomutase (EC 5.4.3.2) (LYSAM)
   L-lysine ⇌ (3S)-3,6-Diaminohexanoate  (cytosol)
   Genes: SEEN185_RS38690
   MetaNetX MNXR3345

5. lysine decarboxylase (LYSDC), EC 4.1.1.18
   H+ + L-lysine → 1,5-Diaminopentane + CO2  (cytosol)
   Genes: (WP_001278580.1 or WP_000978690.1) or SEEN185_RS34095 or SEEN185_RS37985
   MetaNetX MNXR3346

6. Cadaverine aminotranferase (DAPAT)
   1,5-Diaminopentane + 2-Oxoglutarate → L-glutamate + H2O + H+ + Piperideine  (cytosol)

7. 5-aminopentanoate:2-oxoglutarate aminotransferase (APTNAT), EC 2.6.1.48
   5-Aminopentanoate + 2-Oxoglutarate ⇌ L-glutamate + 5-Oxopentanoate  (cytosol)
   MetaNetX MNXR30727

8. succinyldiaminopimelate transaminase (SDPTA), EC 2.6.1.17
   2-Oxoglutarate + N-Succinyl-LL-2,6-diaminoheptanedioate ⇌ L-glutamate + N-Succinyl-2-L-amino-6-oxoheptanedioate  (cytosol)
   Genes: 789642.3.2496_8.peg
   MetaNetX MNXR32377

9. glutarate-semialdehyde:NAD+ oxidoreductase (OXPTNDH), EC 1.2.1.20
   H2O + NAD+ + 5-Oxopentanoate ⇌ Glutarate + 2 H+ + NADH  (cytosol)
   MetaNetX MNXR4009

10. glutaryl-CoA synthetase (GLCOAS), EC 6.2.1.6
   ATP + CoA + Glutarate → ADP + glutaryl-CoA(5-) + phosphate  (cytosol)

11. Piperideine dehydrogenase (PPRDNDH), EC 1.5.1
   2 H2O + NAD+ + Piperideine → 5-Aminopentanoate + H+ + NADH  (cytosol)

12. Lysine racemase (LYSR)
   L-lysine ⇌ D-lysine  (cytosol)
   Genes: SEEN185_RS43275 or SEEN185_RS37120

13. D-2,6-Diaminohexanoic acid 5,6-aminomutase (DAHAM)
   D-lysine ⇌ 2,5-Diaminohexanoate  (cytosol)
   Genes: WP_000045262.1

14. 4-hydroxy-tetrahydrodipicolinate synthase (4HTHDS)
   L-Aspartate 4-semialdehyde + Pyruvate ⇌ 4-hydroxy-tetrahydrodipicolinate + H2O + H+  (cytosol)
   Genes: 789642.3.4219.peg

15. 4-hydroxy-tetrahydrodipicolinate reductase (4HTHDR)
   4-hydroxy-tetrahydrodipicolinate + H+ + NADH ⇌ H2O + NAD+ + 2,3,4,5-Tetrahydrodipicolinate  (cytosol)
   Genes: 789642.3.1880.peg

16. tetrahydrodipicolinate succinylase (THDPS), EC 2.3.1.117
   H2O + Succinyl-CoA + 2,3,4,5-Tetrahydrodipicolinate → CoA + N-Succinyl-2-L-amino-6-oxoheptanedioate  (cytosol)
   Genes: 789642.3.2993.peg
   MetaNetX MNXR5036

17. N-acetyl-L,L-diaminopimelate deacetylase (DAPDA), EC 3.5.1.47
   H2O + N6-Acetyl-LL-2,6-diaminoheptanedioate ⇌ LL-2,6-Diaminoheptanedioate + Acetate  (cytosol)
   Genes: 789642.3.2792_17.peg
   MetaNetX MNXR6536

18. diaminopimelate epimerase (DAPE), EC 5.1.1.7
   LL-2,6-Diaminoheptanedioate ⇌ meso-2,6-Diaminoheptanedioate  (cytosol)
   Genes: SEEN185_RS36945 or WP_001160673.1
   MetaNetX MNXR1432

19. diaminopimelate decarboxylase (DAPDC), EC 4.1.1.20
   meso-2,6-Diaminoheptanedioate + H+ → CO2 + L-lysine  (cytosol)
   Genes: 789642.3.4136_21.peg or 789642.3.721_21.peg
   MetaNetX MNXR1430

20. HMR 6975 (HMR_6975), EC 2.1.1.43
   S-Adenosyl-L-methionine + Peptidyl-L-lysine → Protein N6-Methyl-L-Lysine + S-Adenosyl-L-homocysteine  (cytosol)
   Genes: SEEN185_RS42720
   Rhea 51739; KEGG R03875

21. S-Adenosyl-L-Methionine:Cytochrome-C-L-Lysine N6-Methyltransferase (HMR_6976), EC 2.1.1.43
   Protein N6-Methyl-L-Lysine + S-Adenosyl-L-methionine → Protein N6,N6-dimethyl-L-lysine + S-Adenosyl-L-homocysteine  (cytosol)
   Genes: SEEN185_RS42720
   Rhea 54199; KEGG R04866

22. succinyl-diaminopimelate desuccinylase (SDPDS), EC 3.5.1.18
   H2O + N-Succinyl-LL-2,6-diaminoheptanedioate → LL-2,6-Diaminoheptanedioate + Succinate  (cytosol)
   Genes: 789642.3.4225.peg
   MetaNetX MNXR4792